13568_2018_635_MOESM2_ESM (zoey-rw/soil_microbe_GEMs): Inositol phosphate metabolism
Organism: an organism or community that the file does not name
3 reactions and 1 gene.
The model file names no subsystems; reactions are grouped by the subsystem or pathway that their identifiers have in BiGG, VMH, KEGG or MetaCyc, so a group may be only a fragment of its pathway.

1. 1D-myo-inositol 4-phosphate phosphohydrolase, EC 3.1.3.25
   H2O + Inositol 4-phosphate => Phosphate + L-Inositol  (cytoplasm)
   Genes: Nmar_0268

2. geranylgeranyl reductase, EC 2.7.1.64
   ATP + L-Inositol => ADP + Inositol 1-phosphate  (cytoplasm)

3. 1D-myo-inositol 1-phosphate phosphohydrolase, EC 3.1.3.25
   H2O + Inositol 1-phosphate => Phosphate + L-Inositol  (cytoplasm)
   Genes: Nmar_0268